L_lactis_NZ9000 (DriesClose/Validation-PaRMMoSaHN): NADH to cytochrome bd oxidase electron transfer I
Organism: an organism or community that the file does not name
15 reactions and 6 genes.

1. quinone reductase (rxn05747_c0), EC 7.1.1.2, 1.6.5.3
   H+ + NADH + Menaquinone 7 -> NAD + mql7  (cytosol)
   Genes: KDHFCO_00385 or KDHFCO_01890

2. NADH:ubiquinone oxidoreductase (rxn06108_c0), EC 7.1.1.2, 1.6.5.3
   H+ + NADH + Q -> NAD + QH2  (cytosol)
   Genes: KDHFCO_01890 or KDHFCO_09010 or KDHFCO_09015

3. cytochrome oxidase bd (ubiquinol-8: 2 protons) (periplasm) (rxn08288_c0), EC 7.1.1.7, 1.10.3.14
   2 H+ [cytosol] + 0.5 O2 [cytosol] + Ubiquinol-8 [cytosol] -> H2O [cytosol] + 2 H+ [extracellular space] + Ubiquinone-8 [cytosol]
   Genes: KDHFCO_09640 and KDHFCO_09645

4. NADH dehydrogenase (ubiquinone-8 & 3 protons) (periplasm) (rxn08972_c0), EC 7.1.1.2, 1.6.5.3
   5 H+ [cytosol] + NADH [cytosol] + Ubiquinone-8 [cytosol] <-> NAD [cytosol] + 4 H+ [extracellular space] + Ubiquinol-8 [cytosol]
   Genes: KDHFCO_01890

5. dihydronicotinamide adenine dinucleotide-coenzyme Q reductase (rxn08975_c0), EC 7.1.1.2, 1.6.5.3
   H+ + NADH + Ubiquinone-8 -> NAD + Ubiquinol-8  (cytosol)
   Genes: KDHFCO_01890

6. Complex I dehydrogenase (rxn09523_c0), EC 7.1.1.2, 1.6.5.3
   H+ + NADH + Ubiquinone-6 -> NAD + Ubiquinol-6  (cytosol)
   Genes: KDHFCO_01890

7. ubiquinol oxidase (rxn12494_c0), EC 7.1.1.7, 1.10.3.14
   4 H+ [cytosol] + O2 [cytosol] + 2 Ubiquinol-8 [cytosol] -> 2 H2O [cytosol] + 4 H+ [extracellular space] + 2 Ubiquinone-8 [cytosol]
   Genes: KDHFCO_09640 and KDHFCO_09645

8. NADH dehydrogenase (menaquinone-7 & 4 protons) (rxn13727_c0), EC 7.1.1.2, 1.6.5.3
   5 H+ [cytosol] + NADH [cytosol] + Menaquinone 7 [cytosol] -> NAD [cytosol] + 4 H+ [extracellular space] + mql7 [cytosol]
   Genes: KDHFCO_01890

9. NADH dehydrogenase (methylmenaquinone-7 & 4 protons) (rxn13729_c0), EC 7.1.1.2, 1.6.5.3
   5 H+ [cytosol] + NADH [cytosol] + methylmenaquinone 7 [cytosol] <-> NAD [cytosol] + 4 H+ [extracellular space] + methymenaquinol 7 [cytosol]
   Genes: KDHFCO_01890

10. NADH dehydrogenase (menaquinone-8 & 0 protons) (rxn08971_c0), EC 7.1.1.2, 1.6.5.3
   H+ + NADH + Menaquinone 8 -> NAD + Menaquinol 8  (cytosol)
   Genes: KDHFCO_01890

11. NADH dehydrogenase (menaquinone-8 & 3 protons) (periplasm) (rxn08973_c0), EC 7.1.1.2, 1.6.5.3
   NAD [cytosol] + 3 H+ [extracellular space] + Menaquinol 8 [cytosol] -> 4 H+ [cytosol] + NADH [cytosol] + Menaquinone 8 [cytosol]
   Genes: KDHFCO_01890

12. NADH dehydrogenase (menaquinone-8 & 2 protons) (rxn10123_c0), EC 7.1.1.2, 1.6.5.3
   3 H+ [cytosol] + NADH [cytosol] + Menaquinone 8 [cytosol] -> NAD [cytosol] + 2 H+ [extracellular space] + Menaquinol 8 [cytosol]
   Genes: KDHFCO_01890

13. NADH dehydrogenase (demethylmenaquinone-8 & 3 protons) (periplasm) (rxn08974_c0), EC 7.1.1.2, 1.6.5.3
   NAD [cytosol] + 3 H+ [extracellular space] + 2-Demethylmenaquinol 8 [cytosol] -> 4 H+ [cytosol] + NADH [cytosol] + 2-Demethylmenaquinone 8 [cytosol]
   Genes: KDHFCO_01890

14. quinone reductase (rxn08976_c0), EC 7.1.1.2, 1.6.5.3
   H+ + NADH + 2-Demethylmenaquinone 8 -> NAD + 2-Demethylmenaquinol 8  (cytosol)
   Genes: KDHFCO_00385 or KDHFCO_01890

15. NADH dehydrogenase (demethylmenaquinone-8 & 2.8 protons) (rxn10124_c0), EC 7.1.1.2, 1.6.5.3
   3.8 H+ [cytosol] + NADH [cytosol] + 2-Demethylmenaquinone 8 [cytosol] -> NAD [cytosol] + 2.8 H+ [extracellular space] + 2-Demethylmenaquinol 8 [cytosol]
   Genes: KDHFCO_01890

Genes: KDHFCO_00385, KDHFCO_01890, KDHFCO_09010, KDHFCO_09015, KDHFCO_09640, KDHFCO_09645